1244529.3 (emmamglass/Bacterial_Pathogens_GENRE_Database): Pyrimidine metabolism
Organism: Campylobacter fetus subsp. testudinum Sp3
44 reactions and 53 genes.
The model file names no subsystems; reactions are grouped by the subsystem or pathway that their identifiers have in BiGG, VMH, KEGG or MetaCyc, so a group may be only a fragment of its pathway.
Gene identifiers with a prefix, such as camp:CFT03427_1697, appear to be sequence matches in KEGG and can belong to other species.

1. 5'-Nucleotidase (Dcmp) (rxn29952_c), EC 3.1.3.-, 3.1.3.5
   dCMP + H2O → Deoxycytidine + Phosphate  (cytosol)
   Genes: camp:CFT03427_1697 or mdv:C5Q96_06450 or cfp:CR44_01670 or fsa:C5Q98_00870

2. Cytidine-5'-Monophosphate Phosphohydrolase (rxn32982_c), EC 3.1.3.5, 3.1.3.91
   H2O + CMP → Cytidine + Phosphate  (cytosol)
   Genes: camp:CFT03427_1697 or mdv:C5Q96_06450 or cfp:CR44_01670

3. UTP:RNA uridylyltransferase (rxn05848_c), EC 2.7.7.48, 2.7.7.52, 2.7.7.6
   PPi → UTP  (cytosol)
   Genes: camp:CFT03427_0060 or cfp:CR44_06485 or camp:CFT03427_1280 or camp:CFT03427_1184

4. CTP synthase (rxn33242_c), EC 6.3.4.2
   H2O + ATP + L-Glutamine + UTP → ADP + Phosphate + L-Glutamate + CTP + 2 H+  (cytosol)
   Genes: camp:CFT03427_1698 or hhm:BN341_18130

5. ATP:CDP phosphotransferase (rxn32981_c), EC 2.7.4.6
   ATP + CDP ⇌ ADP + CTP  (cytosol)
   Genes: camp:CFT03427_0240

6. Ctp Diphosphohydrolase (Diphosphate-Forming) (rxn00367_c), EC 3.6.1.-, 3.6.1.65, 3.6.1.8
   CTP + H2O → PPi + CMP + 2 H+  (cytosol)
   Genes: nah:F5544_28270

7. CTP aminohydrolase (rxn00407_c), EC 3.5.4.13
   H2O + CTP + H+ ⇌ NH3 + UTP  (cytosol)
   Genes: camp:CFT03427_1525

8. Utp:Ammonia Ligase (Adp-Forming) (rxn32058_c), EC 6.3.4.2
   ATP + NH3 + UTP → ADP + Phosphate + CTP + 2 H+  (cytosol)
   Genes: camp:CFT03427_1698 or hhm:BN341_18130

9. ATP:UDP phosphotransferase (rxn33550_c), EC 2.7.4.6
   ATP + UDP ⇌ ADP + UTP  (cytosol)
   Genes: camp:CFT03427_0240

10. Uridine triphosphate pyrophosphohydrolase (rxn00463_c), EC 3.6.1.19, 3.6.1.8
   H2O + UTP → PPi + 2 H+ + UMP  (cytosol)
   Genes: nah:F5544_28270

11. Rxnqt-4150 (rxn31059_c), EC 3.1.3.5
   H2O + UMP → Uridine + Phosphate  (cytosol)
   Genes: camp:CFT03427_1697 or mdv:C5Q96_06450 or cfp:CR44_01670

12. Ump Kinase (rxn32095_c), EC 2.7.4.14, 2.7.4.22, 2.7.4.4
   ATP + H+ + UMP ⇌ ADP + UDP  (cytosol)
   Genes: camp:CFT03427_1185

13. Ctp:Rna Cytidylyltransferase (Dna-Directed) (rxn05847_c), EC 2.7.7.48, 2.7.7.6
   PPi → CTP  (cytosol)
   Genes: camp:CFT03427_0060 or cfp:CR44_06485 or camp:CFT03427_1280 or camp:CFT03427_1184

14. Deoxycytidine Triphosphate:Dna Deoxynucleotidyltransferase (Dna-Directed) (rxn05818_c), EC 2.7.7.7
   PPi → dCTP  (cytosol)
   Genes: camp:CFT03427_0236 or camp:CFT03427_1216 or rgn:RGna_12450 or camp:CFT03427_1107 or camp:CFT03427_0863 or eti:RSTT_250 or camp:CFT03427_1091 or rbar:AWN76_001780 or camp:CFT03427_1386 or camp:CFT03427_0002 or mpz:Marpi_0070 or tba:TERMP_01623

15. Dcdp Phosphotransferase (rxn32308_c), EC 2.7.4.6
   ATP + dCDP ⇌ ADP + dCTP  (cytosol)
   Genes: camp:CFT03427_0240

16. Dctp Deaminase (rxn32567_c), EC 3.5.4.13
   H2O + H+ + dCTP ⇌ NH3 + dUTP  (cytosol)
   Genes: camp:CFT03427_1525

17. Dutp Pyrophosphatase (rxn32257_c), EC 3.6.1.19, 3.6.1.23
   dUTP + H2O → PPi + 2 H+ + dUMP  (cytosol)
   Genes: cfp:CR44_01415

18. ATP:dUMP phosphotransferase (rxn30447_c), EC 2.7.4.4, 2.7.4.9
   dUMP + ATP + H+ ⇌ ADP + dUDP  (cytosol)
   Genes: erz:ER308_07000 or camp:CFT03427_0889

19. 2'-Deoxyuridine 5'-diphosphate:oxidized-thioredoxin (rxn30431_c), EC 1.17.4.1
   UDP + trdrd ⇌ H2O + dUDP + trdox  (cytosol)
   Genes: camp:CFT03427_0027 or camp:CFT03427_1759 or fma:FMG_1316

20. Dudp Phosphotransferase (rxn33340_c), EC 2.7.4.6
   ATP + dUDP ⇌ ADP + dUTP  (cytosol)
   Genes: camp:CFT03427_0240

21. Thioredoxin Reductase (Nadph) (rxn32758_c), EC 1.6.4.5, 1.8.1.9
   trdox + NADPH + H+ ⇌ trdrd + NADP  (cytosol)
   Genes: txy:Thexy_0250 or mkn:MKAN_27165 or camp:CFT03427_0638 or camp:CFT03427_0302

22. 2'-Deoxycytidine diphosphate:oxidized-thioredoxin 2'-oxidoreductase (rxn30430_c), EC 1.17.4.1
   CDP + trdrd ⇌ dCDP + H2O + trdox  (cytosol)
   Genes: camp:CFT03427_0027 or camp:CFT03427_1759 or fma:FMG_1316

23. 5'-Nucleotidase (Dump) (rxn29956_c), EC 3.1.3.5
   H2O + dUMP → Deoxyuridine + Phosphate  (cytosol)
   Genes: camp:CFT03427_1697 or mdv:C5Q96_06450 or cfp:CR44_01670 or fsa:C5Q98_00870

24. 5,10-Methylenetetrahydrofolate,Nadph:Dump C-Methyltransferase (rxn04464_c), EC 2.1.1.148
   5-10-Methylenetetrahydrofolate + dUMP + FADH2 ⇌ FAD + Tetrahydrofolate + dTMP  (cytosol)
   Genes: camp:CFT03427_1740

25. Thymidylate Kinase (rxn33672_c), EC 2.7.4.12, 2.7.4.13, 2.7.4.9
   dTMP + ATP + H+ ⇌ dTDP + ADP  (cytosol)
   Genes: erz:ER308_07000 or camp:CFT03427_0889

26. Dtdp Phosphotransferase (rxn32898_c), EC 2.7.4.6
   ATP + dTDP ⇌ ADP + TTP  (cytosol)
   Genes: camp:CFT03427_0240

27. 5'-nucleotidase (dTMP) (rxn29955_c), EC 3.1.3.35, 3.1.3.5
   H2O + dTMP → Thymidine + Phosphate  (cytosol)
   Genes: camp:CFT03427_1697 or mdv:C5Q96_06450 or cfp:CR44_01670 or fsa:C5Q98_00870

28. Deoxythymidine Triphosphate:Dna Deoxynucleotidyltransferase (Dna-Directed) (rxn05819_c), EC 2.7.7.7
   PPi → TTP  (cytosol)
   Genes: camp:CFT03427_0236 or camp:CFT03427_1216 or rgn:RGna_12450 or camp:CFT03427_1107 or camp:CFT03427_0863 or eti:RSTT_250 or camp:CFT03427_1091 or rbar:AWN76_001780 or camp:CFT03427_1386 or camp:CFT03427_0002 or mpz:Marpi_0070 or tba:TERMP_01623

29. CARBPSYN-RXN (rxn38060_c), EC 6.3.5.5
   H2O + 2 ATP + L-Glutamine + H2CO3 → 2 ADP + Phosphate + L-Glutamate + 2 H+ + Carbamoylphosphate  (cytosol)
   Genes: camp:CFT03427_0383 or haxi:HAALTHF_04080n or camp:CFT03427_0326 or ctc:CTC_01706

30. ASPCARBTRANS-RXN (rxn35448_c), EC 2.1.3.2
   L-Aspartate + Carbamoylphosphate → Phosphate + H+ + N-Carbamoyl-L-aspartate  (cytosol)
   Genes: camp:CFT03427_1438

31. Dihydroorotase (rxn35449_c), EC 3.5.2.3
   N-Carbamoyl-L-aspartate + H+ ⇌ H2O + S-Dihydroorotate  (cytosol)
   Genes: camp:CFT03427_1439

32. (S)-Dihydroorotate:Nad+ Oxidoreductase (rxn01361_c), EC 1.3.1.14, 1.3.3.2
   S-Dihydroorotate + NAD ⇌ Orotate + NADH + H+  (cytosol)
   Genes: paa:Paes_0553

33. OPRT (rxn38243_c), EC 2.4.2.10
   Orotidylic acid + PPi + H+ ⇌ PRPP + Orotate  (cytosol)
   Genes: acou:A5CBH24_14940 or camp:CFT03427_1722

34. UMP diphosphorylase (rxn29942_c), EC 2.4.2.9
   Uracil + PRPP → PPi + H+ + UMP  (cytosol)
   Genes: camp:CFT03427_1516

35. (S)-dihydroorotate:quinone oxidoreductase (rxn31423_c), EC 1.3.5.2
   Chinone + S-Dihydroorotate ⇌ Quinol + Orotate  (cytosol)
   Genes: camp:CFT03427_0776

36. Atp:2'-Deoxy-5-Hydroxymethylcytidine-5'-Diphosphate Phosphotransferase (rxn00107_c), EC 2.7.4.6
   2'-Deoxy-5-hydroxymethylcytidine-5'-diphosphate + ATP ⇌ 2'-Deoxy-5-hydroxymethylcytidine-5'-triphosphate + ADP  (cytosol)
   Genes: camp:CFT03427_0240

37. Udpglucose Pyrophosphohydrolase (rxn29978_c), EC 3.6.1.45, 3.6.1.8, 3.6.1.9
   H2O + UDP-glucose → 2 H+ + Glucose-1-phosphate + UMP  (cytosol)
   Genes: nah:F5544_28270

38. P1,P4-Bis(5'-Uridyl)-Tetraphosphate Uridylohydrolase (rxn00714_c), EC 3.6.1.17
   UppppU + H2O → UTP + H+ + UMP  (cytosol)
   Genes: nox:C5F49_07400

39. Polyribonucleotide:Phosphate Uridylyltransferase (rxn05843_c), EC 2.7.7.8
   Phosphate → UDP  (cytosol)
   Genes: camp:CFT03427_1234

40. Polyribonucleotide:Phosphate Cytidylyltransferase (rxn05845_c), EC 2.7.7.8
   Phosphate → CDP  (cytosol)
   Genes: camp:CFT03427_1234

41. 5-Methylcytosine aminohydrolase (rxn01025_c), EC 3.5.4.1
   5-Methylcytosine + H2O + H+ ⇌ Thymine + NH3  (cytosol)
   Genes: loki:Lokiarch_40350

42. Cytosine aminohydrolase (rxn00717_c), EC 3.5.4.1
   Cytosine + H2O + H+ → NH3 + Uracil  (cytosol)
   Genes: loki:Lokiarch_40350

43. ODCase (rxn38244_c), EC 4.1.1.23
   H+ + Orotidylic acid → CO2 + UMP  (cytosol)
   Genes: camp:CFT03427_1297

44. 3-Hydroxypropionate:Nadp+ Oxidoreductase (rxn16149_c), EC 1.1.1.-, 1.1.1.298
   Hydracrylic acid + NADP ⇌ 3-Oxopropanoate + NADPH + H+  (cytosol)
   Genes: camp:CFT03427_0967

Genes: erz:ER308_07000, camp:CFT03427_0889, txy:Thexy_0250, mkn:MKAN_27165, camp:CFT03427_0638, camp:CFT03427_0302, camp:CFT03427_1697, mdv:C5Q96_06450, cfp:CR44_01670, fsa:C5Q98_00870, camp:CFT03427_0060, cfp:CR44_06485, camp:CFT03427_1280, camp:CFT03427_1184, camp:CFT03427_1698, hhm:BN341_18130, camp:CFT03427_0236, camp:CFT03427_1216, rgn:RGna_12450, camp:CFT03427_1107, camp:CFT03427_0863, eti:RSTT_250, camp:CFT03427_1091, rbar:AWN76_001780, camp:CFT03427_1386, camp:CFT03427_0002, mpz:Marpi_0070, tba:TERMP_01623, camp:CFT03427_0383, haxi:HAALTHF_04080n, camp:CFT03427_0326, ctc:CTC_01706, paa:Paes_0553, camp:CFT03427_0027, camp:CFT03427_1759, fma:FMG_1316, camp:CFT03427_1439, camp:CFT03427_1516, camp:CFT03427_1185, cfp:CR44_01415, camp:CFT03427_0240, camp:CFT03427_1740, acou:A5CBH24_14940, camp:CFT03427_1722, camp:CFT03427_0776, nah:F5544_28270, nox:C5F49_07400, camp:CFT03427_1234, loki:Lokiarch_40350, camp:CFT03427_1525, camp:CFT03427_1297, camp:CFT03427_1438, camp:CFT03427_0967